# RNA polymerase - Prochlorococcus marinus subsp. marinus CCMP1375
KEGG pathway pma03020
Organism: Prochlorococcus marinus subsp. marinus CCMP1375 (Prokaryotes > Bacteria > Cyanobacteriota > Prochlorococcus)
Projected from a reference pathway through KEGG orthologs, so not all of it need apply to this organism.
Class: Genetic Information Processing > Transcription

Genes:
- rpoB (Pro_1640): DNA-directed RNA polymerase beta subunit/140 kD subunit [K03043; EC 2.7.7.6]
- rpoC (Pro_1638): DNA-directed RNA polymerase beta' subunit/160 kD subunit [K03046; EC 2.7.7.6]
- rpoC (Pro_1639): DNA-directed RNA polymerase beta' subunit/160 kD subunit [K03046; EC 2.7.7.6]
- rpoA (Pro_1689): DNA-directed RNA polymerase alpha subunit/40 kD subunit [K03040; EC 2.7.7.6]
- rpoZ (Pro_1584): DNA-directed RNA polymerase subunit K/omega [K03060; EC 2.7.7.6]
